Nucleotide metabolism - Cellulomonas fimi
KEGG pathway cfi01232
Organism: Cellulomonas fimi (Prokaryotes > Bacteria > Actinomycetota > Cellulomonas)
The steps and any description are KEGG's general ones. This genome's genes are matched to them by orthology.
Class: Pathway map

Deoxyribonucleotide biosynthesis, ADP/GDP/CDP/UDP => dATP/dGTP/dCTP/dUTP (module M00053, complete in this genome)
1. ADP => dADP. dADP + Thioredoxin disulfide + H2O <=> Thioredoxin + ADP (R02017, EC 1.17.4.1). Catalysed by ribonucleoside-diphosphate reductase alpha chain: Celf_3502; ribonucleoside-diphosphate reductase beta chain: Celf_3501.
2. dADP <=> dATP. ATP + dADP <=> ADP + dATP (R01137, EC 2.7.4.6). Catalysed by nucleoside-diphosphate kinase: Celf_1491.
3. New starting compound: GDP => dGDP. dGDP + Thioredoxin disulfide + H2O <=> GDP + Thioredoxin (R02019, EC 1.17.4.1). Catalysed by ribonucleoside-diphosphate reductase alpha chain: Celf_3502; ribonucleoside-diphosphate reductase beta chain: Celf_3501.
4. dGDP <=> dGTP. ATP + dGDP <=> ADP + dGTP (R01857, EC 2.7.4.6). Catalysed by nucleoside-diphosphate kinase: Celf_1491.
5. New starting compound: CDP => dCDP. dCDP + Thioredoxin disulfide + H2O <=> Thioredoxin + CDP (R02024, EC 1.17.4.1). Catalysed by ribonucleoside-diphosphate reductase alpha chain: Celf_3502; ribonucleoside-diphosphate reductase beta chain: Celf_3501.
6. dCDP <=> dCTP. ATP + dCDP <=> ADP + dCTP (R02326, EC 2.7.4.6). Catalysed by nucleoside-diphosphate kinase: Celf_1491.
7. New starting compound: UDP <=> dUDP. dUDP + Thioredoxin disulfide + H2O <=> Thioredoxin + UDP (R02018, EC 1.17.4.1). Catalysed by ribonucleoside-diphosphate reductase alpha chain: Celf_3502; ribonucleoside-diphosphate reductase beta chain: Celf_3501.
8. dUDP <=> dUTP. ATP + dUDP <=> ADP + dUTP (R02331, EC 2.7.4.6). Catalysed by nucleoside-diphosphate kinase: Celf_1491.

Pyrimidine deoxyribonucleotide biosynthesis, UDP => dTTP (module M00938, complete in this genome)
1. UDP <=> dUDP. Reaction R02018 (Celf_3502, Celf_3501), as in step 7 of module M00053.
2. dUDP <=> dUTP. Reaction R02331 (Celf_1491), as in step 8 of module M00053.
3. dUTP => dUMP. dUTP + H2O <=> dUMP + Diphosphate (R02100, EC 3.6.1.23). Catalysed by dUTP diphosphatase: Celf_2148.
4. dUMP => dTMP. dUMP + 5,10-Methylenetetrahydrofolate <=> Dihydrofolate + dTMP (R02101, EC 2.1.1.45). Catalysed by thymidylate synthase: Celf_1549.
5. dTMP => dTDP. ATP + dTMP <=> ADP + dTDP (R02094, EC 2.7.4.9). Catalysed by dTMP kinase: Celf_0482.
6. dTDP <=> dTTP. ATP + dTDP <=> ADP + dTTP (R02093, EC 2.7.4.6). Catalysed by nucleoside-diphosphate kinase: Celf_1491.

Guanine ribonucleotide biosynthesis, IMP => GDP,GTP (module M00050, complete in this genome)
1. IMP => Xanthosine 5'-phosphate. IMP + NAD+ + H2O <=> Xanthosine 5'-phosphate + NADH + H+ (R01130, EC 1.1.1.205). Catalysed by IMP dehydrogenase: Celf_1073, Celf_1076, Celf_2133.
2. Xanthosine 5'-phosphate => GMP. ATP + Xanthosine 5'-phosphate + Ammonia <=> AMP + Diphosphate + GMP (R01230, EC 6.3.5.2). Catalysed by GMP synthase (glutamine-hydrolysing): Celf_0648, Celf_1096, Celf_2134, Celf_2683. Alternatively: ATP + Xanthosine 5'-phosphate + L-Glutamine + H2O <=> AMP + Diphosphate + GMP + L-Glutamate (R01231, EC 6.3.5.2). Catalysed by GMP synthase (glutamine-hydrolysing): Celf_0648, Celf_1096, Celf_2134, Celf_2683.
3. GMP <=> GDP. ATP + GMP <=> ADP + GDP (R00332, EC 2.7.4.8). Catalysed by guanylate kinase: Celf_1974.
4. GDP <=> GTP. ATP + GDP <=> ADP + GTP (R00330, EC 2.7.4.6). Catalysed by nucleoside-diphosphate kinase: Celf_1491.

Pyrimidine ribonucleotide biosynthesis, UMP => UDP/UTP,CDP/CTP (module M00052, complete in this genome)
1. UMP <=> UDP. ATP + UMP <=> ADP + UDP (R00158, EC 2.7.4.22). Catalysed by uridylate kinase: Celf_1516.
2. UDP <=> UTP. ATP + UDP <=> ADP + UTP (R00156, EC 2.7.4.6). Catalysed by nucleoside-diphosphate kinase: Celf_1491.
3. UTP => CTP. ATP + UTP + Ammonia <=> ADP + Orthophosphate + CTP (R00571, EC 6.3.4.2). Catalysed by CTP synthase: Celf_1682. Alternatively: ATP + UTP + L-Glutamine + H2O <=> ADP + Orthophosphate + CTP + L-Glutamate (R00573, EC 6.3.4.2). Catalysed by CTP synthase: Celf_1682.
4. CTP <=> CDP. ATP + CDP <=> ADP + CTP (R00570, EC 2.7.4.6). Catalysed by nucleoside-diphosphate kinase: Celf_1491.

Adenine ribonucleotide biosynthesis, IMP => ADP,ATP (module M00049, complete in this genome)
1. IMP => N6-(1,2-Dicarboxyethyl)-AMP. GTP + IMP + L-Aspartate <=> GDP + Orthophosphate + N6-(1,2-Dicarboxyethyl)-AMP (R01135, EC 6.3.4.4). Catalysed by adenylosuccinate synthase: Celf_3236.
2. N6-(1,2-Dicarboxyethyl)-AMP => AMP. N6-(1,2-Dicarboxyethyl)-AMP <=> Fumarate + AMP (R01083, EC 4.3.2.2). Catalysed by adenylosuccinate lyase: Celf_0243.
3. AMP <=> ADP. ATP + AMP <=> 2 ADP (R00127, EC 2.7.4.3). Catalysed by adenylate kinase: Celf_1022.
4. ADP <=> ATP. ATP + NDP <=> ADP + Nucleoside triphosphate (R00331, EC 2.7.4.6). Catalysed by nucleoside-diphosphate kinase: Celf_1491.

Adenine ribonucleotide degradation, AMP => Urate (module M00958, partly present)
1. AMP => IMP. Reaction R00181. No gene is listed for this step.
2. IMP => Inosine. IMP + H2O <=> Inosine + Orthophosphate (R01126, EC 3.1.3.5). Catalysed by 5'-nucleotidase: Celf_1653; 5'-nucleotidase: Celf_3257; 5'/3'-nucleotidase: Celf_3165.
3. From the substrate of step 1: AMP => Adenosine. AMP + H2O <=> Adenosine + Orthophosphate (R00183, EC 3.1.3.5). Catalysed by 5'-nucleotidase: Celf_1653; 5'-nucleotidase: Celf_3257; 5'/3'-nucleotidase: Celf_3165.
4. Adenosine => Inosine. Adenosine + H2O <=> Inosine + Ammonia (R01560, EC 3.5.4.4). Catalysed by adenosine deaminase: Celf_0978, Celf_2858; purine-nucleoside/S-methyl-5'-thioadenosine phosphorylase / adenosine deaminase: Celf_1620.
5. Inosine <=> Hypoxanthine. Inosine + Orthophosphate <=> Hypoxanthine + alpha-D-Ribose 1-phosphate (R01863, EC 2.4.2.1). Catalysed by purine-nucleoside phosphorylase: Celf_2853; purine-nucleoside/S-methyl-5'-thioadenosine phosphorylase / adenosine deaminase: Celf_1620.
6. Hypoxanthine => Xanthine. Reaction R01768 or R01769. No gene is listed for this step.
7. Xanthine => Urate. Reaction R02103 or R02107. No gene is listed for this step.

Guanine ribonucleotide degradation, GMP => Urate (module M00959, partly present)
1. GMP => Guanosine. GMP + H2O <=> Guanosine + Orthophosphate (R01227, EC 3.1.3.5). Catalysed by 5'-nucleotidase: Celf_1653; 5'-nucleotidase: Celf_3257; 5'/3'-nucleotidase: Celf_3165.
2. Guanosine <=> Guanine. Guanosine + Orthophosphate <=> Guanine + alpha-D-Ribose 1-phosphate (R02147, EC 2.4.2.1). Catalysed by purine-nucleoside phosphorylase: Celf_2853; purine-nucleoside/S-methyl-5'-thioadenosine phosphorylase / adenosine deaminase: Celf_1620.
3. Guanine => Xanthine. Reaction R01676. No gene is listed for this step.
4. Xanthine => Urate. Reaction R02103 or R02107. No gene is listed for this step.

Further reactions
- AMP => Adenine. AMP + H2O <=> Adenine + D-Ribose 5-phosphate (R00182, EC 3.2.2.4). Catalysed by pyrimidine/purine-5'-nucleotide nucleosidase: Celf_2888, Celf_3693.
- Adenine <=> AMP. AMP + Diphosphate <=> Adenine + 5-Phospho-alpha-D-ribose 1-diphosphate (R00190, EC 2.4.2.7). Catalysed by adenine phosphoribosyltransferase: Celf_2025.
- Hypoxanthine => IMP. IMP + Diphosphate <=> Hypoxanthine + 5-Phospho-alpha-D-ribose 1-diphosphate (R01132, EC 2.4.2.8). Catalysed by hypoxanthine phosphoribosyltransferase: Celf_0558.
- GMP => IMP. IMP + Ammonia + NADP+ <=> GMP + NADPH + H+ (R01134, EC 1.7.1.7). Catalysed by GMP reductase: Celf_2133.
- dGTP => Deoxyguanosine. dGTP + H2O <=> Deoxyguanosine + Triphosphate (R01856, EC 3.1.5.1). Catalysed by dGTPase: Celf_2307.
- dGMP => Deoxyguanosine. dGMP + H2O <=> Deoxyguanosine + Orthophosphate (R01968, EC 3.1.3.5). Catalysed by 5'-nucleotidase: Celf_1653; 5'-nucleotidase: Celf_3257; 5'/3'-nucleotidase: Celf_3165.
- Deoxyguanosine <=> Guanine. Deoxyguanosine + Orthophosphate <=> Guanine + 2-Deoxy-D-ribose 1-phosphate (R01969, EC 2.4.2.1). Catalysed by purine-nucleoside phosphorylase: Celf_2853.
- Guanine => GMP. GMP + Diphosphate <=> Guanine + 5-Phospho-alpha-D-ribose 1-diphosphate (R01229, EC 2.4.2.8). Catalysed by hypoxanthine phosphoribosyltransferase: Celf_0558.
- dGMP <=> dGDP. ATP + dGMP <=> ADP + dGDP (R02090, EC 2.7.4.8). Catalysed by guanylate kinase: Celf_1974.
- CMP => Cytosine. CMP + H2O <=> Cytosine + D-Ribose 5-phosphate (R00510, EC 3.2.2.10). Catalysed by pyrimidine/purine-5'-nucleotide nucleosidase: Celf_2888, Celf_3693.
- Uracil => UMP. UMP + Diphosphate <=> Uracil + 5-Phospho-alpha-D-ribose 1-diphosphate (R00966, EC 2.4.2.9). Catalysed by uracil phosphoribosyltransferase: Celf_3485; pyrimidine operon attenuation protein / uracil phosphoribosyltransferase: Celf_1982.
- UMP => Uridine. UMP + H2O <=> Uridine + Orthophosphate (R00963, EC 3.1.3.5). Catalysed by 5'-nucleotidase: Celf_1653; 5'-nucleotidase: Celf_3257; 5'/3'-nucleotidase: Celf_3165.
- UMP => Uracil. UMP + H2O <=> Uracil + D-Ribose 5-phosphate (R12955, EC 3.2.2.10). Catalysed by pyrimidine/purine-5'-nucleotide nucleosidase: Celf_2888, Celf_3693.
- CMP => Cytidine. CMP + H2O <=> Cytidine + Orthophosphate (R00511, EC 3.1.3.5). Catalysed by 5'-nucleotidase: Celf_1653; 5'-nucleotidase: Celf_3257; 5'/3'-nucleotidase: Celf_3165.
- CMP <=> CDP. ATP + CMP <=> ADP + CDP (R00512, EC 2.7.4.25). Catalysed by CMP/dCMP kinase: Celf_1882.
- Cytidine => Uridine. Cytidine + H2O <=> Uridine + Ammonia (R01878, EC 3.5.4.5). Catalysed by cytidine deaminase: Celf_2861.
- dUMP => dUDP. ATP + dUMP <=> ADP + dUDP (R02098, EC 2.7.4.9). Catalysed by dTMP kinase: Celf_0482.
- dUMP => Deoxyuridine. dUMP + H2O <=> Deoxyuridine + Orthophosphate (R02102, EC 3.1.3.5). Catalysed by 5'-nucleotidase: Celf_1653; 5'-nucleotidase: Celf_3257; 5'/3'-nucleotidase: Celf_3165.
- Deoxyuridine => dUMP. ATP + Deoxyuridine <=> ADP + dUMP (R02099, EC 2.7.1.21). Catalysed by thymidine kinase: Celf_2153.
- dCMP => Deoxycytidine. dCMP + H2O <=> Deoxycytidine + Orthophosphate (R01664, EC 3.1.3.5). Catalysed by 5'-nucleotidase: Celf_1653; 5'-nucleotidase: Celf_3257; 5'/3'-nucleotidase: Celf_3165.
- dCMP <=> dCDP. ATP + dCMP <=> ADP + dCDP (R01665, EC 2.7.4.25). Catalysed by CMP/dCMP kinase: Celf_1882.
- Deoxycytidine => Deoxyuridine. Deoxycytidine + H2O <=> Deoxyuridine + Ammonia (R02485, EC 3.5.4.5). Catalysed by cytidine deaminase: Celf_2861.
- dCTP => dUTP. dCTP + H2O <=> dUTP + Ammonia (R02325, EC 3.5.4.13). Catalysed by dCTP deaminase: Celf_0318.
- dTMP => Thymidine. dTMP + H2O <=> Thymidine + Orthophosphate (R01569, EC 3.1.3.5). Catalysed by 5'-nucleotidase: Celf_1653; 5'-nucleotidase: Celf_3257; 5'/3'-nucleotidase: Celf_3165.
- Thymidine => dTMP. ATP + Thymidine <=> ADP + dTMP (R01567, EC 2.7.1.21). Catalysed by thymidine kinase: Celf_2153.
- dTMP => Thymine. dTMP + H2O <=> Thymine + 2-Deoxy-D-ribose 1-phosphate (R12956, EC 3.2.2.10). Catalysed by pyrimidine/purine-5'-nucleotide nucleosidase: Celf_2888, Celf_3693.
- Thymidine <=> Thymine. Thymidine + Orthophosphate <=> Thymine + 2-Deoxy-D-ribose 1-phosphate (R01570, EC 2.4.2.4). Catalysed by thymidine phosphorylase: Celf_2860.
- dTTP => dTMP. dTTP + H2O <=> dTMP + Diphosphate (R11323, EC 3.6.1.-). Catalysed by nucleoside triphosphate pyrophosphatase: Celf_2845.
- Adenosine <=> Adenine. Adenosine + Orthophosphate <=> Adenine + alpha-D-Ribose 1-phosphate (R01561, EC 2.4.2.1). Catalysed by purine-nucleoside phosphorylase: Celf_2853; purine-nucleoside/S-methyl-5'-thioadenosine phosphorylase / adenosine deaminase: Celf_1620.
- Xanthine => Xanthosine 5'-phosphate. Xanthosine 5'-phosphate + Diphosphate <=> Xanthine + 5-Phospho-alpha-D-ribose 1-diphosphate (R02142, EC 2.4.2.8). Catalysed by hypoxanthine phosphoribosyltransferase: Celf_0558.
- Xanthosine 5'-phosphate => Xanthosine. Xanthosine 5'-phosphate + H2O <=> Xanthosine + Orthophosphate (R02719, EC 3.1.3.5). Catalysed by 5'-nucleotidase: Celf_1653; 5'-nucleotidase: Celf_3257; 5'/3'-nucleotidase: Celf_3165.
- Xanthosine <=> Xanthine. Xanthosine + Orthophosphate <=> Xanthine + alpha-D-Ribose 1-phosphate (R02297, EC 2.4.2.1). Catalysed by purine-nucleoside phosphorylase: Celf_2853.
- ATP => dATP. ATP + Formate <=> dATP + CO2 + H2O (R11634, EC 1.1.98.6). Catalysed by ribonucleoside-triphosphate reductase (formate): Celf_0848, Celf_3500.
- GTP => dGTP. GTP + Formate <=> dGTP + CO2 + H2O (R11633, EC 1.1.98.6). Catalysed by ribonucleoside-triphosphate reductase (formate): Celf_0848, Celf_3500.
- UTP => UMP. UTP + H2O <=> UMP + Diphosphate (R00662, EC 3.6.1.-). Catalysed by nucleoside triphosphate pyrophosphatase: Celf_2845.
- UTP => dUTP. UTP + Formate <=> dUTP + CO2 + H2O (R11635, EC 1.1.98.6). Catalysed by ribonucleoside-triphosphate reductase (formate): Celf_0848, Celf_3500.
- CTP => CMP. CTP + H2O <=> CMP + Diphosphate (R00515, EC 3.6.1.-). Catalysed by nucleoside triphosphate pyrophosphatase: Celf_2845.
- CTP => dCTP. CTP + Formate <=> dCTP + CO2 + H2O (R11636, EC 1.1.98.6). Catalysed by ribonucleoside-triphosphate reductase (formate): Celf_0848, Celf_3500.
- XTP => Xanthosine 5'-phosphate. XTP + H2O <=> Xanthosine 5'-phosphate + Diphosphate (R02720, EC 3.6.1.66). Catalysed by XTP/dITP diphosphohydrolase: Celf_1364.
- dIDP <=> dITP. ATP + dIDP <=> ADP + dITP (R03530, EC 2.7.4.6). Catalysed by nucleoside-diphosphate kinase: Celf_1491.
- dITP => 2'-Deoxyinosine 5'-phosphate. dITP + H2O <=> 2'-Deoxyinosine 5'-phosphate + Diphosphate (R03531, EC 3.6.1.66). Catalysed by XTP/dITP diphosphohydrolase: Celf_1364.
- 2'-Deoxyinosine 5'-phosphate => Deoxyinosine. 2'-Deoxyinosine 5'-phosphate + H2O <=> Deoxyinosine + Orthophosphate (R12958, EC 3.1.3.5). Catalysed by 5'-nucleotidase: Celf_1653; 5'-nucleotidase: Celf_3257; 5'/3'-nucleotidase: Celf_3165.
- Deoxyinosine <=> Hypoxanthine. Deoxyinosine + Orthophosphate <=> Hypoxanthine + 2-Deoxy-D-ribose 1-phosphate (R02748, EC 2.4.2.1). Catalysed by purine-nucleoside phosphorylase: Celf_2853.
- IDP <=> ITP. ATP + IDP <=> ADP + ITP (R00722, EC 2.7.4.6). Catalysed by nucleoside-diphosphate kinase: Celf_1491.
- dAMP <=> dADP. ATP + dAMP <=> ADP + dADP (R01547, EC 2.7.4.3). Catalysed by adenylate kinase: Celf_1022.
- dAMP => Deoxyadenosine. dAMP + H2O <=> Deoxyadenosine + Orthophosphate (R02088, EC 3.1.3.5). Catalysed by 5'-nucleotidase: Celf_1653; 5'-nucleotidase: Celf_3257; 5'/3'-nucleotidase: Celf_3165.
- Deoxyadenosine => Deoxyinosine. Deoxyadenosine + H2O <=> Deoxyinosine + Ammonia (R02556, EC 3.5.4.4). Catalysed by adenosine deaminase: Celf_0978, Celf_2858.
- Deoxyadenosine <=> Adenine. Deoxyadenosine + Orthophosphate <=> Adenine + 2-Deoxy-D-ribose 1-phosphate (R02557, EC 2.4.2.1). Catalysed by purine-nucleoside phosphorylase: Celf_2853.

Modules complete in this genome
- Adenine ribonucleotide biosynthesis, IMP => ADP,ATP (M00049)
- Guanine ribonucleotide biosynthesis, IMP => GDP,GTP (M00050)
- Pyrimidine ribonucleotide biosynthesis, UMP => UDP/UTP,CDP/CTP (M00052)
- Deoxyribonucleotide biosynthesis, ADP/GDP/CDP/UDP => dATP/dGTP/dCTP/dUTP (M00053)
- Pyrimidine deoxyribonucleotide biosynthesis, UDP => dTTP (M00938)
